palmitoleate biosynthesis I (from (5Z)-dodec-5-enoate) in an organism or community that the file does not name
Subsystem of ec042 (PaulineGHG/aucomana), a genome-scale metabolic model of an organism or community that the file does not name. It holds 8 reactions and 6 genes.

reaction | equation | compartment | EC | gene rule | PMID
RXN-10654 | a (5Z)-dodec-5-enoyl-[acp] + a malonyl-[acp] + H+ => a (7Z)-3-oxotetradec-7-enoyl-[acp] + a soluble [acyl-carrier protein] + CO2 | cytosol | - | (EC042_1165) or (EC042_1161) or (EC042_2564) | -
RXN-10655 | a (7Z)-3-oxotetradec-7-enoyl-[acp] + NADPH + H+ => a (3R,7Z)-3-hydroxytetradec-7-enoyl-[acp] + NADP+ | cytosol | - | EC042_1163 | -
RXN-10656 | a (3R,7Z)-3-hydroxytetradec-7-enoyl-[acp] => a (2E,7Z)-tetradeca-2,7-dienoyl-[acp] + H2O | cytosol | - | EC042_1039 | -
RXN-10657 | a (2E,7Z)-tetradeca-2,7-dienoyl-[acp] + NADH + H+ => a (7Z)-tetradec-7-enoyl-[acp] + NAD+ | cytosol | - | EC042_1414 | -
RXN-10658 | a (7Z)-tetradec-7-enoyl-[acp] + H+ + a malonyl-[acp] => a (9Z)-3-oxohexadec-9-enoyl-[acp] + a soluble [acyl-carrier protein] + CO2 | cytosol | - | (EC042_1165) or (EC042_1161) or (EC042_2564) | -
RXN-10659 | a (9Z)-3-oxohexadec-9-enoyl-[acp] + NADPH + H+ => a (3R,9Z)-3-hydroxyhexadec-9-enoyl-[acp] + NADP+ | cytosol | - | EC042_1163 | -
RXN-10660 | a (3R,9Z)-3-hydroxyhexadec-9-enoyl-[acp] => H2O + a (2E,9Z)-hexadeca-2,9-dienoyl-[acp] | cytosol | - | EC042_1039 | -
RXN-10661 | a (2E,9Z)-hexadeca-2,9-dienoyl-[acp] + H+ + NADH => NAD+ + a palmitoleoyl-[acp] | cytosol | - | EC042_1414 | -